AGORA2 Salmonella enterica subsp enterica serovar Typhi str ST0208: Phenylpropanoid biosynthesis
Organism: Salmonella enterica subsp enterica serovar Typhi str ST0208
4 reactions and 2 genes.

reaction | equation | compartment | EC | gene rule | PMID
Coniferyl aldehyde:NADP oxidoreductase | Coniferaldehyde + H2O + NADP+ ⇌ Ferulate + 2 H+ + NADPH | cytosol | - | Y3W_RS0109370 or WP_000173208.1 | -
Coniferyl aldehyde:NAD oxidoreductase | Coniferaldehyde + H2O + NAD+ ⇌ Ferulate + 2 H+ + NADH | cytosol | - | WP_000173208.1 or Y3W_RS0109370 | -
sinapoyl aldehyde:NADP oxidoreductase | H2O + NADP+ + Sinapaldehyde ⇌ 2 H+ + NADPH + Sinapate | cytosol | - | Y3W_RS0109370 or WP_000173208.1 | -
sinapoyl aldehyde:NAD oxidoreductase | H2O + NAD+ + Sinapaldehyde ⇌ 2 H+ + NADH + Sinapate | cytosol | - | WP_000173208.1 or Y3W_RS0109370 | -

Genes: Y3W_RS0109370, WP_000173208.1